Pyrimidine catabolism in Roseburia intestinalis
Subsystem of Roseburia intestinalis L1-82 (danielriosgarza/hungerGamesModel), a genome-scale metabolic model of Roseburia intestinalis. It holds 12 reactions and 8 genes.

- dCMP + H2O + H+ <-> dUMP + Ammonium in the cytoplasm. DCMP Deaminase (EC 3.5.4.12), encoded by 536231.75.peg.4117.
- dUMP + H2O -> Deoxyuridine + phosphate in the cytoplasm. 5-Nucleotidase (dUMP) (EC 3.1.3.5, 3.1.3.89), encoded by 536231.75.peg.4077 or 536231.75.peg.4087.
- dUTP + H2O -> dUMP + H+ + Diphosphate in the cytoplasm. DUTP Diphosphatase (EC 3.6.1.-, 3.6.1.23, 3.6.1.9), encoded by 536231.75.peg.3162.
- dCMP + H2O -> Deoxycytidine + phosphate in the cytoplasm. 5-Nucleotidase (dCMP) (EC 3.1.3.5, 3.1.3.89), encoded by 536231.75.peg.4077.
- Deoxycytidine + H2O + H+ -> Deoxyuridine + Ammonium in the cytoplasm. Deoxycytidine Deaminase (EC 3.5.4.5), encoded by 536231.75.peg.2195.
- CMP + H2O -> Cytidine + phosphate in the cytoplasm. 5-Nucleotidase (CMP) (EC 3.1.3.5, 3.1.3.91), encoded by 536231.75.peg.4077.
- Cytidine + H2O + H+ -> Ammonium + Uridine in the cytoplasm. Cytidine Deaminase (EC 3.5.4.5), encoded by 536231.75.peg.2195.
- phosphate + Uridine <-> alpha-D-Ribose 1-phosphate + uracil in the cytoplasm. Pyrimidine-Nucleoside Phosphorylase (Uracil) (EC 2.4.2.2, 2.4.2.3), encoded by 536231.75.peg.2067.
- cytosine + alpha-D-Ribose 1-phosphate <-> Cytidine + phosphate in the cytoplasm. pyrimidine nucleoside phosphorylase cytosine, encoded by 536231.75.peg.2067.
- dTMP + H2O -> phosphate + Thymidine in the cytoplasm. 5-Nucleotidase (dTMP) (EC 3.1.3.35, 3.1.3.5, 3.1.3.89), encoded by 536231.75.peg.4077.
- H2O + P1,P4-Bis(5-uridyl) tetraphosphate; UppppU <-> 2 H+ + UMP + UTP in the cytoplasm. P1,P4-Bis(5-nucleosyl)-tetraphosphate nucleotidohydrolase, encoded by 536231.75.peg.4043 or 536231.75.peg.1006.
- H2O + UMP -> phosphate + Uridine in the cytoplasm. 5-Nucleotidase (UMP) (EC 3.1.3.5), encoded by 536231.75.peg.4077.

Genes: 536231.75.peg.2195, 536231.75.peg.4117, 536231.75.peg.3162, 536231.75.peg.4077, 536231.75.peg.4087, 536231.75.peg.2067, 536231.75.peg.4043, 536231.75.peg.1006